AGORA 1.03 Bifidobacterium bifidum PRL2010: O-Glycan degradation
Organism: Bifidobacterium bifidum PRL2010
15 reactions.

1. Beta-galactosidase, mucin-type O-glycans, extracellular
   F1alpha + Water => Core 6 + D-Galactose  (extracellular space)

2. N-acetylglucosaminidase, mucin-type O-glycans, extracellular
   Core 6 + Water => Tn antigen + N-acetyl-D-glucosamine  (extracellular space)

3. N-acetylgalactosaminidase, mucin-type O-glycans, extracellular
   Tn antigen + Water => protein-linked serine or threonine residue (O-glycosylation site) + N-acetyl-D-galactosamine  (extracellular space)

4. Beta-galactosidase, mucin-type O-glycans, extracellular
   Core 8 + Water => Tn antigen + D-Galactose  (extracellular space)

5. N-acetylgalactosaminidase, mucin-type O-glycans, extracellular
   Core 5 + Water => Tn antigen + N-acetyl-D-galactosamine  (extracellular space)

6. N-acetylgalactosaminidase, mucin-type O-glycans, extracellular
   Core 7 + Water => Tn antigen + N-acetyl-D-galactosamine  (extracellular space)

7. N-acetylglucosaminidase, mucin-type O-glycans, extracellular
   GlcNAc-alpha-1,4-Core 2 + Water => N-acetyl-D-glucosamine + Core 2  (extracellular space)

8. N-acetylglucosaminidase, mucin-type O-glycans, extracellular
   Core 2 + Water => T antigen (core 1) + N-acetyl-D-glucosamine  (extracellular space)

9. Beta-galactosidase, mucin-type O-glycans, extracellular
   T antigen (core 1) + Water => Tn antigen + D-Galactose  (extracellular space)

10. N-acetylglucosaminidase, mucin-type O-glycans, extracellular
   GlcNAc-alpha-1,4-Core 1 + Water => T antigen (core 1) + N-acetyl-D-glucosamine  (extracellular space)

11. N-acetylglucosaminidase, mucin-type O-glycans, extracellular
   Core 4 + Water => N-acetyl-D-glucosamine + Core 3  (extracellular space)

12. N-acetylglucosaminidase, mucin-type O-glycans, extracellular
   Core 3 + Water => Tn antigen + N-acetyl-D-glucosamine  (extracellular space)

13. Sialidase, mucin-type O-glycans, extracellular
   Water + sialyl-Tn antigen => Tn antigen + N-acetylneuraminate  (extracellular space)

14. Sialidase, mucin-type O-glycans, extracellular
   disialyl-T antigen + Water => N-acetylneuraminate + sialyl-T antigen  (extracellular space)

15. Sialidase, mucin-type O-glycans, extracellular
   Water + sialyl-T antigen => T antigen (core 1) + N-acetylneuraminate  (extracellular space)